Lactobacillus helveticus CIRM-BIA 104 (Tjmoutinho/Lactobacillus): Glycerophospholipid metabolism
Organism: Lactobacillus helveticus
9 reactions and 7 genes.
The model file names no subsystems; reactions are grouped by the subsystem or pathway that their identifiers have in BiGG, VMH, KEGG or MetaCyc, so a group may be only a fragment of its pathway.

- H2O + Glycerophosphocholine -> H+ + Glycerol-3-phosphate + Choline in the cytosol. sn-Glycero-3-phosphocholine glycerophosphohydrolase (EC 3.1.4.2, 3.1.4.46), encoded by 1226333_._3_._peg_._740 or 1226333_._3_._peg_._95.
- NADP + Glycerol-3-phosphate <-> NADPH + H+ + Glycerone-phosphate in the cytosol. sn-Glycerol-3-phosphate:NADP+ 2-oxidoreductase (EC 1.1.1.94), encoded by 1226333_._3_._peg_._2084 or 1226333_._3_._peg_._2084.
- NAD + Glycerol-3-phosphate <-> NADH + H+ + Glycerone-phosphate in the cytosol. sn-Glycerol-3-phosphate:NAD+ 2-oxidoreductase (EC 1.1.1.8, 1.1.1.94), encoded by 1226333_._3_._peg_._2084 or 1226333_._3_._peg_._2084.
- Glycerone-phosphate + Acyl-CoA <-> CoA + Acylglycerone phosphate in the cytosol. Acyl-CoA:glycerone-phosphate O-acyltransferase (EC 2.3.1.42), encoded by 1226333_._3_._peg_._329.
- H2O + Glycerophosphoethanolamine <-> H+ + Glycerol-3-phosphate + Aminoethanol in the cytosol. sn-Glycero-3-phosphoethanolamine glycerophosphohydrolase (EC 3.1.4.2, 3.1.4.46), encoded by 1226333_._3_._peg_._740 or 1226333_._3_._peg_._95.
- CTP + Glycerol-3-phosphate -> PPi + CDPglycerol in the cytosol. CTP:sn-glycerol-3-phosphate cytidylyltransferase (EC 2.7.7.39), no gene assigned.
- Aminoethanol <-> NH3 + Acetaldehyde in the cytosol. ethanolamine ammonia-lyase (acetaldehyde-forming) (EC 4.3.1.7), encoded by 1226333_._3_._peg_._178.
- ATP + Choline <-> ADP + H+ + Phosphocholine in the cytosol. ATP:choline phosphotransferase (EC 2.7.1.32), encoded by 1226333_._3_._peg_._553.
- CTP + Phosphoethanolamine <-> PPi + CDPethanolamine in the cytosol. CTP:ethanolamine-phosphate cytidylyltransferase (EC 2.7.7.14), encoded by 1226333_._3_._peg_._140.